One subsystem of 1003201.3 (emmamglass/ProbioticsAndWomensHealth), a genome-scale metabolic model of Rickettsia typhi str. TH1527: 5 reactions and 6 genes.
The model file names no subsystems; reactions are grouped by the subsystem or pathway that their identifiers have in BiGG, VMH, KEGG or MetaCyc, so a group may be only a fragment of its pathway.
Identifiers like stur:STURON_00823 are KEGG genes, often of other species, which seem to stand in for this genome's matching genes.

reaction | equation | compartment | EC | gene rule | PMID
Phosphoglucomutase | Glucose-1-phosphate ⇌ D-glucose-6-phosphate | cytosol | 5.4.2.2, 5.4.2.5 | stur:STURON_00823 | -
DIHYDLIPACETRANS-RXN | Dihydrolipoamide + Acetyl-CoA ⇌ CoA + S-Acetyldihydrolipoamide | cytosol | 2.3.1.12 | rty:RT0517 | -
2-(alpha-Hydroxyethyl)thiamine diphosphate:lipoamide | Lipoamide + 2-Hydroxyethyl-ThPP ⇌ TPP + S-Acetyldihydrolipoamide | cytosol | 1.2.4.1 | rty:RT0253 or rty:RT0252 | -
pyruvate dehydrogenase E1 component alpha subunit | Pyruvate + TPP + H+ → 2-Hydroxyethyl-ThPP + CO2 | cytosol | 1.2.4.1, 2.2.1.6, 4.1.1.1 | rty:RT0253 or rty:RT0252 | -
Enzyme N6-(Dihydrolipoyl)Lysine:Nad+ Oxidoreductase; Dihydrolipoyl Dehydrogenase | Dihydrolipoamide-E + NAD ⇌ NADH + H+ + Enzyme N6-(lipoyl)lysine | cytosol | 1.8.1.4 | rty:RT0447 or rty:RT0792 | -

Genes: rty:RT0253, rty:RT0252, stur:STURON_00823, rty:RT0517, rty:RT0447, rty:RT0792

Subsystem: Glycolysis / Gluconeogenesis